A KEGG organism pathway
Organism: Aureimonas sp. AU20 (Prokaryotes > Bacteria > Alphaproteobacteria > Aureimonas)
Derived from the reference map by orthology, which does not show that the pathway is active here.

[Reaction sequence 1]
(1) Uroporphyrinogen III => Precorrin 2. 2 S-Adenosyl-L-methionine + Uroporphyrinogen III <=> 2 S-Adenosyl-L-homocysteine + Precorrin 2 (R03194, EC 2.1.1.107). Catalysed by uroporphyrin-III C-methyltransferase / precorrin-2 dehydrogenase / sirohydrochlorin ferrochelatase: M673_00565.
(2) Precorrin 2 => Sirohydrochlorin. Precorrin 2 + NAD+ <=> Sirohydrochlorin + NADH + H+ (R03947, EC 1.3.1.76). Catalysed by uroporphyrin-III C-methyltransferase / precorrin-2 dehydrogenase / sirohydrochlorin ferrochelatase: M673_00565.
(3) Sirohydrochlorin => Cobalt-sirohydrochlorin. Sirohydrochlorin + Cobalt ion <=> Cobalt-sirohydrochlorin + 2 H+ (R05807, EC 4.99.1.3). Catalysed by sirohydrochlorin cobaltochelatase: M673_03560.
(4) Cobalt-sirohydrochlorin => Cobalt-factor III. Cobalt-sirohydrochlorin + S-Adenosyl-L-methionine <=> Cobalt-factor III + S-Adenosyl-L-homocysteine (R05808, EC 2.1.1.151). Catalysed by precorrin-2/cobalt-factor-2 C20-methyltransferase: M673_03575.
(5) Cobalt-factor III => Cobalt-precorrin 4. S-Adenosyl-L-methionine + Cobalt-factor III + Reduced acceptor <=> S-Adenosyl-L-homocysteine + Cobalt-precorrin 4 + Acceptor (R11580, EC 2.1.1.272). Catalysed by cobalt-precorrin 5A hydrolase / cobalt-factor III methyltransferase / precorrin-3B C17-methyltransferase: M673_03580.
(6) Cobalt-precorrin 4 => Cobalt-precorrin 5A. Cobalt-precorrin 4 + S-Adenosyl-L-methionine <=> Cobalt-precorrin 5A + S-Adenosyl-L-homocysteine (R05810, EC 2.1.1.271). Catalysed by precorrin-4/cobalt-precorrin-4 C11-methyltransferase: M673_03585.
(7) Cobalt-precorrin 5A => Cobalt-precorrin 5B. Cobalt-precorrin 5A + H2O <=> Cobalt-precorrin 5B + Acetaldehyde (R07772, EC 3.7.1.12). Catalysed by cobalt-precorrin 5A hydrolase / cobalt-factor III methyltransferase / precorrin-3B C17-methyltransferase: M673_03580.
(8) Cobalt-precorrin 5B => Cobalt-precorrin 6. Cobalt-precorrin 5B + S-Adenosyl-L-methionine <=> Cobalt-precorrin 6 + S-Adenosyl-L-homocysteine (R07773, EC 2.1.1.195). Catalysed by cobalt-precorrin-5B (C1)-methyltransferase: M673_03595.
(9) Cobalt-precorrin 6 => Cobalt-dihydro-precorrin 6. Cobalt-precorrin 6 + NADH + H+ <=> Cobalt-dihydro-precorrin 6 + NAD+ (R05812, EC 1.3.1.106). Catalysed by precorrin-6A/cobalt-precorrin-6A reductase: M673_03590.
(10) Cobalt-dihydro-precorrin 6 => Cobalt-precorrin 7. Cobalt-dihydro-precorrin 6 + S-Adenosyl-L-methionine <=> Cobalt-precorrin 7 + S-Adenosyl-L-homocysteine + CO2 (R07774, EC 2.1.1.196). Catalysed by precorrin-6B C5,15-methyltransferase / cobalt-precorrin-6B C5,C15-methyltransferase: M673_03570.
(11) Cobalt-precorrin 7 => Cobalt-precorrin 8. Cobalt-precorrin 7 + S-Adenosyl-L-methionine <=> Cobalt-precorrin 8 + S-Adenosyl-L-homocysteine (R07775, EC 2.1.1.289). Catalysed by precorrin-6B C5,15-methyltransferase / cobalt-precorrin-6B C5,C15-methyltransferase: M673_03570.
(12) Cobalt-precorrin 8 <=> Cobyrinate (R05814, EC 5.4.99.60). Catalysed by precorrin-8X/cobalt-precorrin-8 methylmutase: M673_03565.
(13) Cobyrinate => Cob(II)yrinate a,c diamide. Cobyrinate + 2 L-Glutamine + 2 ATP + 2 H2O <=> Cob(II)yrinate a,c diamide + 2 L-Glutamate + 2 ADP + 2 Orthophosphate (R05815, EC 6.3.5.11). Catalysed by cobyrinic acid a,c-diamide synthase: M673_03600.

[Reaction sequence 2 (genes listed for only part of it)]
(1) L-Glutamate => L-Glutamyl-tRNA(Glu). tRNA(Glu) + L-Glutamate + ATP <=> L-Glutamyl-tRNA(Glu) + Diphosphate + AMP (R05578, EC 6.1.1.17). Catalysed by glutamyl-tRNA synthetase: M673_10280, M673_11185.
(2) L-Glutamyl-tRNA(Glu) => (S)-4-Amino-5-oxopentanoate. Reaction R04109. No gene is listed for this step.
(3) (S)-4-Amino-5-oxopentanoate => 5-Aminolevulinate. 5-Aminolevulinate <=> (S)-4-Amino-5-oxopentanoate (R02272, EC 5.4.3.8). Catalysed by glutamate-1-semialdehyde 2,1-aminomutase: M673_19780.
(4) 5-Aminolevulinate => Porphobilinogen. 2 5-Aminolevulinate <=> Porphobilinogen + 2 H2O (R00036, EC 4.2.1.24). Catalysed by porphobilinogen synthase: M673_12855.
(5) Porphobilinogen => Hydroxymethylbilane. 4 Porphobilinogen + H2O <=> Hydroxymethylbilane + 4 Ammonia (R00084, EC 2.5.1.61). Catalysed by hydroxymethylbilane synthase: M673_02840.
(6) Hydroxymethylbilane => Uroporphyrinogen III. Hydroxymethylbilane <=> Uroporphyrinogen III + H2O (R03165, EC 4.2.1.75). Catalysed by uroporphyrinogen-III synthase: M673_02845.
(7) Uroporphyrinogen III => Coproporphyrinogen III. Uroporphyrinogen III <=> Coproporphyrinogen III + 4 CO2 (R03197, EC 4.1.1.37). Catalysed by uroporphyrinogen decarboxylase: M673_02140.
(8) Coproporphyrinogen III => Protoporphyrinogen IX. Coproporphyrinogen III + Oxygen <=> Protoporphyrinogen IX + 2 CO2 + 2 H2O (R03220, EC 1.3.3.3). Catalysed by coproporphyrinogen III oxidase: M673_08405. Alternatively: Coproporphyrinogen III + 2 S-Adenosyl-L-methionine <=> Protoporphyrinogen IX + 2 CO2 + 2 L-Methionine + 2 5'-Deoxyadenosine (R06895, EC 1.3.98.3). Catalysed by oxygen-independent coproporphyrinogen III oxidase: M673_18835.
(9) Protoporphyrinogen IX => Protoporphyrin. Protoporphyrinogen IX + 3 Acceptor <=> Protoporphyrin + 3 Reduced acceptor (R12605, EC 1.3.99.-). Catalysed by protoporphyrinogen IX oxidase: M673_02150, M673_04210, M673_16395.
(10) Protoporphyrin => Heme. Protoporphyrin + Fe2+ <=> Heme + 2 H+ (R00310, EC 4.98.1.1). Catalysed by protoporphyrin/coproporphyrin ferrochelatase: hemH (M673_16140).

[Reaction sequence 3 (genes listed for only part of it)]
(1) Cob(II)yrinate a,c diamide => Adenosyl cobyrinate a,c diamide. 2 ATP + 2 Cob(II)yrinate a,c diamide + [Reduced NADPH---hemoprotein reductase] <=> 2 Triphosphate + 2 Adenosyl cobyrinate a,c diamide + [Oxidized NADPH---hemoprotein reductase] (R12184, EC 2.5.1.17). Catalysed by cob(I)alamin adenosyltransferase: M673_16805; cob(I)alamin adenosyltransferase: M673_03495.
(2) Adenosyl cobyrinate a,c diamide => Adenosyl cobyrinate hexaamide. Adenosyl cobyrinate a,c diamide + 4 L-Glutamine + 4 ATP + 4 H2O <=> Adenosyl cobyrinate hexaamide + 4 L-Glutamate + 4 Orthophosphate + 4 ADP (R05225, EC 6.3.5.10). Catalysed by adenosylcobyric acid synthase: M673_03545.
(3) Adenosyl cobyrinate hexaamide => Adenosyl cobinamide. ATP + Adenosyl cobyrinate hexaamide + (R)-1-Aminopropan-2-ol <=> ADP + Orthophosphate + Adenosyl cobinamide (R07302, EC 6.3.1.10). Catalysed by cobalamin biosynthesis protein CobC: M673_03605; adenosylcobinamide-phosphate synthase: M673_03610.
(4) Adenosyl cobinamide => Adenosyl cobinamide phosphate. Adenosyl cobinamide + ATP <=> Adenosyl cobinamide phosphate + ADP (R05221, EC 2.7.1.156). Catalysed by adenosylcobinamide kinase / adenosylcobinamide-phosphate guanylyltransferase: M673_03510. Alternatively: Adenosyl cobinamide + GTP <=> Adenosyl cobinamide phosphate + GDP (R06558, EC 2.7.1.156). Catalysed by adenosylcobinamide kinase / adenosylcobinamide-phosphate guanylyltransferase: M673_03510.
  Alternative to steps 3-4: Adenosyl cobyrinate hexaamide => Adenosyl cobinamide phosphate. Adenosyl cobyrinate hexaamide + D-1-Aminopropan-2-ol O-phosphate + ATP <=> Adenosyl cobinamide phosphate + ADP + Orthophosphate (R06529, EC 6.3.1.10). Catalysed by cobalamin biosynthesis protein CobC: M673_03605; adenosylcobinamide-phosphate synthase: M673_03610.
(5) Adenosyl cobinamide phosphate => Adenosine-GDP-cobinamide. Adenosyl cobinamide phosphate + GTP <=> Adenosine-GDP-cobinamide + Diphosphate (R05222, EC 2.7.7.62). Catalysed by adenosylcobinamide kinase / adenosylcobinamide-phosphate guanylyltransferase: M673_03510.
(6) New starting compound: Dimethylbenzimidazole => N1-(5-Phospho-alpha-D-ribosyl)-5,6-dimethylbenzimidazole. Nicotinate D-ribonucleotide + Dimethylbenzimidazole <=> Nicotinate + N1-(5-Phospho-alpha-D-ribosyl)-5,6-dimethylbenzimidazole + H+ (R04148, EC 2.4.2.21). Catalysed by nicotinate-nucleotide--dimethylbenzimidazole phosphoribosyltransferase: M673_04920.
(7) N1-(5-Phospho-alpha-D-ribosyl)-5,6-dimethylbenzimidazole => alpha-Ribazole. Reaction R04594. No gene is listed for this step.
(8) Adenosine-GDP-cobinamide + alpha-Ribazole => Cobamide coenzyme. Cobamide coenzyme + GMP <=> Adenosine-GDP-cobinamide + alpha-Ribazole (R05223, EC 2.7.8.26). Catalysed by adenosylcobinamide-GDP ribazoletransferase: M673_04915.

[Reaction sequence 4 (genes listed for only part of it)]
(1) Uroporphyrinogen III => Precorrin 2. Reaction R03194 (M673_00565), as in step 1 of reaction sequence 1.
(2) Precorrin 2 => Precorrin 3A. S-Adenosyl-L-methionine + Precorrin 2 <=> S-Adenosyl-L-homocysteine + Precorrin 3A + H+ (R03948, EC 2.1.1.130). Catalysed by precorrin-2/cobalt-factor-2 C20-methyltransferase: M673_03575.
(3) Precorrin 3A => Precorrin 3B. Reaction R05217. No gene is listed for this step.
(4) Precorrin 3B => Precorrin 4. S-Adenosyl-L-methionine + Precorrin 3B <=> S-Adenosyl-L-homocysteine + Precorrin 4 (R05180, EC 2.1.1.131). Catalysed by cobalt-precorrin 5A hydrolase / cobalt-factor III methyltransferase / precorrin-3B C17-methyltransferase: M673_03580.
(5) Precorrin 4 => Precorrin 5. S-Adenosyl-L-methionine + Precorrin 4 <=> S-Adenosyl-L-homocysteine + Precorrin 5 (R05181, EC 2.1.1.133). Catalysed by precorrin-4/cobalt-precorrin-4 C11-methyltransferase: M673_03585.
(6) Precorrin 5 => Precorrin 6X. Reaction R05219. No gene is listed for this step.
(7) Precorrin 6X => Precorrin 6Y. Precorrin 6Y + NADP+ <=> Precorrin 6X + NADPH + H+ (R05150, EC 1.3.1.54). Catalysed by precorrin-6A/cobalt-precorrin-6A reductase: M673_03590.
(8) Precorrin 6Y => Precorrin 8X. 2 S-Adenosyl-L-methionine + Precorrin 6Y <=> 2 S-Adenosyl-L-homocysteine + Precorrin 8X + CO2 (R05149, EC 2.1.1.132). Catalysed by precorrin-6B C5,15-methyltransferase / cobalt-precorrin-6B C5,C15-methyltransferase: M673_03570.
(9) Precorrin 8X <=> Hydrogenobyrinate (R05177, EC 5.4.99.61). Catalysed by precorrin-8X/cobalt-precorrin-8 methylmutase: M673_03565.
(10) Hydrogenobyrinate => Hydrogenobyrinate a,c diamide. Hydrogenobyrinate + 2 L-Glutamine + 2 ATP + 2 H2O <=> Hydrogenobyrinate a,c diamide + 2 Orthophosphate + 2 L-Glutamate + 2 ADP (R05224, EC 6.3.5.9). Catalysed by cobyrinic acid a,c-diamide synthase: M673_03600.
(11) Hydrogenobyrinate a,c diamide => Cob(II)yrinate a,c diamide. Hydrogenobyrinate a,c diamide + Cobalt ion + ATP + H2O <=> Cob(II)yrinate a,c diamide + Orthophosphate + ADP + H+ (R05227, EC 6.6.1.2). Catalysed by cobaltochelatase CobN: M673_03500; cobaltochelatase CobS: M673_16615; cobaltochelatase CobT: M673_16620.

[Further reactions]
  Coproporphyrin III => Fe-coproporphyrin III. Fe-coproporphyrin III + 2 H+ <=> Coproporphyrin III + Fe2+ (R11329, EC 4.99.1.9). Catalysed by protoporphyrin/coproporphyrin ferrochelatase: hemH.
  Glycine => 5-Aminolevulinate. Succinyl-CoA + Glycine <=> 5-Aminolevulinate + CoA + CO2 (R00830, EC 2.3.1.37). Catalysed by 5-aminolevulinate synthase: M673_09075.
  Sirohydrochlorin => Siroheme. Siroheme + 2 H+ <=> Fe2+ + Sirohydrochlorin (R02864, EC 4.99.1.4). Catalysed by uroporphyrin-III C-methyltransferase / precorrin-2 dehydrogenase / sirohydrochlorin ferrochelatase: M673_00565.
  Cob(II)yrinate a,c diamide => Cob(I)yrinate a,c diamide. 2 Cob(II)yrinate a,c diamide + Reduced FMN <=> 2 Cob(I)yrinate a,c diamide + FMN + 2 H+ (R05218, EC 1.16.8.-). Catalysed by cob(II)yrinic acid a,c-diamide reductase: M673_10575.
  Cob(I)yrinate a,c diamide => Adenosyl cobyrinate a,c diamide. Cob(I)yrinate a,c diamide + ATP <=> Adenosyl cobyrinate a,c diamide + Triphosphate (R05220, EC 2.5.1.17). Catalysed by cob(I)alamin adenosyltransferase: M673_16805; cob(I)alamin adenosyltransferase: M673_03495.
  Uroporphyrinogen I => Coproporphyrinogen I. Uroporphyrinogen I <=> Coproporphyrinogen I + 4 CO2 (R04972, EC 4.1.1.37). Catalysed by uroporphyrinogen decarboxylase: M673_02140.
  Heme => Heme O. Heme + H2O + trans,trans-Farnesyl diphosphate <=> Heme O + Diphosphate (R07411, EC 2.5.1.141). Catalysed by heme o synthase: M673_09680.
  Heme O => Heme A. Heme O + H2O + 2 Acceptor <=> Heme A + 2 Reduced acceptor (R07412, EC 1.17.99.9). Catalysed by heme a synthase: M673_13910.
  Heme => Biliverdin-IX-delta + Fe2+. Heme + 3 Reduced acceptor + 3 Oxygen <=> Biliverdin-IX-delta + CO + Fe2+ + 3 Acceptor + 3 H2O (R11816, EC 1.14.99.58). Catalysed by heme oxygenase (biliverdin-IX-beta and delta-forming): M673_08245.
  Heme => Biliverdin-IX-beta + Fe2+. Heme + 3 Reduced acceptor + 3 Oxygen <=> Biliverdin-IX-beta + CO + Fe2+ + 3 Acceptor + 3 H2O (R11817, EC 1.14.99.58). Catalysed by heme oxygenase (biliverdin-IX-beta and delta-forming): M673_08245.
  Cob(I)alamin => Cobamide coenzyme. ATP + Cob(I)alamin <=> Triphosphate + Cobamide coenzyme (R01492, EC 2.5.1.17). Catalysed by cob(I)alamin adenosyltransferase: M673_16805; cob(I)alamin adenosyltransferase: M673_03495.
  Cobinamide => Adenosyl cobinamide. ATP + Cobinamide <=> Triphosphate + Adenosyl cobinamide (R07268, EC 2.5.1.17). Catalysed by cob(I)alamin adenosyltransferase: M673_16805; cob(I)alamin adenosyltransferase: M673_03495.

The pathway described above: Porphyrin metabolism - Aureimonas sp. AU20
KEGG pathway aua00860
Class: Metabolism > Metabolism of cofactors and vitamins
